Leptolyngbya_sp.O-77 (paromita98/RECONSTRUCTION-OF-GENOME-SCALE-METABOLIC-MODEL): palmitoyl ethanolamide biosynthesis
Organism: an organism or community that the file does not name
21 reactions and 2 genes.

reaction | equation | compartment | EC | gene rule | PMID
CDP-choline:1,2-diacyl-sn-glycerol cholinephosphotransferase | CDPcholine + 1,2-Diacyl-sn-glycerol => H+ + CMP + Lecithin | cytosol | 2.7.8.2, 2.7.8.16 | NZ_AP017367_1_2011380_2010484 | -
Acyl-CoA:2-acyl-sn-glycerol-3-phosphate O-acyltransferase | Acyl-CoA + 2-Acyl-sn-glycerol 3-phosphate => H+ + CoA + 1,2-diacyl-sn-glycerol 3-phosphate | cytosol | 2.3.1.51 | NZ_AP017367_1_2674524_2673886 | -
CDP-choline:1-alkyl-2-acetylglycerol cholinephosphotransferase | CDPcholine + 1-Alkyl-2-acetyl-sn-glycerol <=> H+ + CMP + 2-Acetyl-1-alkyl-sn-glycero-3-phosphocholine | cytosol | 2.7.8.2, 2.7.8.16 | NZ_AP017367_1_2011380_2010484 | -
CMP-N-trimethyl-2-aminoethylphosphonate:1,2-diacylglycerol cholinephosphotransferase | 1,2-Diacyl-sn-glycerol + CMP-2-trimethylaminoethylphosphonate <=> H+ + CMP + Diacylglyceryl-2-trimethylaminoethylphosphonate | cytosol | 2.7.8.2, 2.7.8.16 | NZ_AP017367_1_2011380_2010484 | -
rxn07266 | CDPcholine + 1-Alkyl-2-acylglycerol <=> H+ + CMP + 1-Radyl-2-acyl-sn-glycero-3-phosphocholine | cytosol | 2.7.8.2, 2.7.8.16 | NZ_AP017367_1_2011380_2010484 | -
1-tetradecanoyl-sn-glycerol 3-phosphate O-acyltransferase (n-C12:0) | H+ + Dodecanoyl-ACP + 1-dodecanoyl-sn-glycerol 3-phosphate => ACP + 1,2-didodecanoyl-sn-glycerol 3-phosphate | cytosol | 2.3.1.51 | NZ_AP017367_1_2674524_2673886 | -
1-tetradecanoyl-sn-glycerol 3-phosphate O-acyltransferase (n-C14:0) | H+ + Myristoyl-ACP + 1-tetradecanoyl-sn-glycerol 3-phosphate <=> ACP + 1,2-ditetradecanoyl-sn-glycerol 3-phosphate | cytosol | 2.3.1.51 | NZ_AP017367_1_2674524_2673886 | -
1-tetradec-7-enoyl-sn-glycerol 3-phosphate O-acyltransferase (n-C14:1) | Tetradecenoyl-ACP + 1-tetradec-7-enoyl-sn-glycerol 3-phosphate => ACP + 1,2-ditetradec-7-enoyl-sn-glycerol 3-phosphate | cytosol | 2.3.1.51 | NZ_AP017367_1_2674524_2673886 | -
1-hexadecanoyl-sn-glycerol 3-phosphate O-acyltransferase (n-C16:0) | Palmitoyl-ACP + 1-hexadecanoyl-sn-glycerol 3-phosphate => ACP + 1,2-dihexadecanoyl-sn-glycerol 3-phosphate | cytosol | 2.3.1.51 | NZ_AP017367_1_2674524_2673886 | -
1-hexadec-7-enoyl-sn-glycerol 3-phosphate O-acyltransferase (n-C16:1) | Hexadecenoyl-ACP + 1-hexadec-9-enoyl-sn-glycerol 3-phosphate => ACP + 1,2-dihexadec-9-enoyl-sn-glycerol 3-phosphate | cytosol | 2.3.1.51 | NZ_AP017367_1_2674524_2673886 | -
1-octadecanoyl-sn-glycerol 3-phosphate O-acyltransferase (n-C18:0) | H+ + Octadecanoyl-ACP + 1-octadecanoyl-sn-glycerol 3-phosphate => ACP + 1,2-dioctadecanoyl-sn-glycerol 3-phosphate | cytosol | 2.3.1.51 | NZ_AP017367_1_2674524_2673886 | -
1-octadec-7-enoyl-sn-glycerol 3-phosphate O-acyltransferase (n-C18:1) | Octadecenoyl-ACP + 1-octadec-11-enoyl-sn-glycerol 3-phosphate => ACP + 1,2-dioctadec-11-enoyl-sn-glycerol 3-phosphate | cytosol | 2.3.1.51 | NZ_AP017367_1_2674524_2673886 | -
palmitoyl-1-acylglycerol-3-phosphate O-acyltransferase | Palmitoyl-CoA + 1-hexadecanoyl-sn-glycerol 3-phosphate => CoA + 1,2-dihexadecanoyl-sn-glycerol 3-phosphate | cytosol | 2.3.1.51 | NZ_AP017367_1_2674524_2673886 | -
myristoyl-1-acylglycerol-3-phosphate O-acyltransferase | H+ + Myristoyl-CoA + 1-tetradecanoyl-sn-glycerol 3-phosphate => CoA + 1,2-ditetradecanoyl-sn-glycerol 3-phosphate | cytosol | 2.3.1.51 | NZ_AP017367_1_2674524_2673886 | -
stearoyl-1-acylglycerol-3-phosphate O-acyltransferase | H+ + strcoa + 1-octadecanoyl-sn-glycerol 3-phosphate => CoA + 1,2-dioctadecanoyl-sn-glycerol 3-phosphate | cytosol | 2.3.1.51 | NZ_AP017367_1_2674524_2673886 | -
isoheptadecanoyl-1-acylglycerol-3-phosphate O-acyltransferase | fa11coa + 1-isoheptadecanoyl-sn-glycerol 3-phosphate => H+ + CoA + 1,2-diisoheptadecanoyl-sn-glycerol 3-phosphate | cytosol | 2.3.1.51 | NZ_AP017367_1_2674524_2673886 | -
anteisoheptadecanoyl-1-acylglycerol-3-phosphate O-acyltransferase | fa12coa + 1-anteisoheptadecanoyl-sn-glycerol 3-phosphate => H+ + CoA + 1,2-dianteisoheptadecanoyl-sn-glycerol 3-phosphate | cytosol | 2.3.1.51 | NZ_AP017367_1_2674524_2673886 | -
isotetradecanoyl-1-acylglycerol-3-phosphate O-acyltransferase | fa1coa + 1-isotetradecanoyl-sn-glycerol 3-phosphate => H+ + CoA + 1,2-diisotetradecanoyl-sn-glycerol 3-phosphate | cytosol | 2.3.1.51 | NZ_AP017367_1_2674524_2673886 | -
isopentadecanoyl-1-acylglycerol-3-phosphate O-acyltransferase | fa3coa + 1-isopentadecanoyl-sn-glycerol 3-phosphate => H+ + CoA + 1,2-diisopentadecanoyl-sn-glycerol 3-phosphate | cytosol | 2.3.1.51 | NZ_AP017367_1_2674524_2673886 | -
anteisopentadecanoyl-1-acylglycerol-3-phosphate O-acyltransferase | fa4coa + 1-anteisopentadecanoyl-sn-glycerol 3-phosphate => H+ + CoA + 1,2-dianteisopentadecanoyl-sn-glycerol 3-phosphate | cytosol | 2.3.1.51 | NZ_AP017367_1_2674524_2673886 | -
isohexadecanoyl-1-acylglycerol-3-phosphate O-acyltransferase | fa6coa + 1-isohexadecanoyl-sn-glycerol 3-phosphate => H+ + CoA + 1,2-diisohexadecanoyl-sn-glycerol 3-phosphate | cytosol | 2.3.1.51 | NZ_AP017367_1_2674524_2673886 | -